One subsystem of Model Exported from COBRA Toolbox (emilpaulitz/PCM), a genome-scale metabolic model of an organism or community that the file does not name: 12 reactions and 43 genes.

1. L-aspartate:oxygen oxidoreductase, EC 1.4.3.16
   O2, oxygen + Aspartate => Hydrogen peroxide + iminoaspartate  (chloroplast)

2. NADPH:NAD+ oxidoreductase
   NAD+ + NADPH <=> NADH + NADP+  (chloroplast)

3. NADP+ 2'-phosphohydrolase, EC 3.1.3.108
   H2O, water + NADP+ => NAD+ + Orthophosphate  (chloroplast)
   Genes: lcl_NC_029256.1_prot_XP_015640568.1_471 or lcl_NC_029256.1_prot_XP_015640651.1_472
   Note: Evidence and GPR from Uniprot or BRENDA

4. 2,3-dimethylmalate pyruvate-lyase, EC 4.1.3.32
   (2R,3S)-2,3-Dimethylmalate => Pyruvate + 2 H+, proton + Propanoate  (chloroplast)
   Genes: lcl_NC_029259.1_prot_XP_015635555.1_2012
   Note: Evidence and GPR from Uniprot or BRENDA

5. nicotinamide amidohydrolase, EC 3.5.1.19
   H2O, water + H+, proton + Nicotinamide => Ammonia + Nicotinate  (chloroplast)
   Genes: GRMZM2G022192_T01.CDS or GRMZM5G819320_T01.CDS or GRMZM2G022192_T03.CDS or GRMZM5G819320_T02.CDS or GRMZM2G022192_T02.CDS or GRMZM2G443495_T02.CDS or GRMZM2G053466_T07.CDS or GRMZM2G169087_T01.CDS or GRMZM2G117614_T01.CDS or GRMZM2G053466_T08.CDS or GRMZM2G117614_T04.CDS or GRMZM2G111309_T01.CDS or GRMZM2G053466_T04.CDS or GRMZM2G443495_T04.CDS or GRMZM2G443495_T05.CDS or GRMZM2G159542_T02.CDS or GRMZM2G117614_T03.CDS or GRMZM2G443495_T01.CDS or GRMZM2G053466_T03.CDS or GRMZM2G159542_T01.CDS or GRMZM2G053466_T01.CDS or GRMZM2G053466_T02.CDS or GRMZM2G103825_T01.CDS or GRMZM2G023023_T01.CDS or GRMZM2G053466_T06.CDS or GRMZM2G443495_T03.CDS or GRMZM2G117614_T02.CDS or GRMZM2G053466_T05.CDS
   Note: Evidence and GPR from Uniprot or BRENDA

6. 5-phospho-alpha-D-ribose 1-diphosphate:nicotinate ligase (ADP, diphosphate-forming), EC 6.3.4.21
   H2O, water + Adenosine 5-triphosphate + 5-Phosphoribosyl 1-pyrophosphate + Nicotinate => Adenosine 5-diphosphate + Orthophosphate + Diphosphate, Pyrophosphate + H+, proton + Nicotinic acid ribonucleotide  (chloroplast)
   Genes: Potri.007G045400 or Potri.005G139800
   Note: Evidence and GPR from Uniprot or BRENDA

7. ATP:nicotinamide-nucleotide adenylyltransferase, EC 2.7.7.1, 2.7.7.18
   Adenosine 5-triphosphate + H+, proton + Nicotinamide D-ribonucleotide => NAD+ + Diphosphate, Pyrophosphate  (chloroplast)
   Genes: unknown gene
   Note: Evidence and GPR from Uniprot or BRENDA

8. ATP:nicotinamide-nucleotide adenylyltransferase, EC 2.7.7.1, 2.7.7.18
   Adenosine 5-triphosphate + H+, proton + Nicotinic acid ribonucleotide => Diphosphate, Pyrophosphate + Deamino-NAD+  (chloroplast)
   Genes: Potri.005G032300 or Potri.013G021900 or Potri.T047200
   Note: Evidence and GPR from Uniprot or BRENDA

9. deamido-NAD+:ammonia ligase (AMP-forming), EC 6.3.1.5, 6.3.5.1
   Adenosine 5-triphosphate + Ammonia + Deamino-NAD+ => NAD+ + Diphosphate, Pyrophosphate + Adenosine 5-monophosphate + H+, proton  (chloroplast)
   Genes: unknown gene
   Note: Evidence and GPR from Uniprot or BRENDA

10. deamido-NAD+:L-glutamine amido-ligase (AMP-forming), EC 6.3.5.1
   H2O, water + Adenosine 5-triphosphate + Glutamine + Deamino-NAD+ => NAD+ + Diphosphate, Pyrophosphate + Adenosine 5-monophosphate + Glutamate + H+, proton  (chloroplast)
   Genes: Potri.003G143700 or Potri.001G087400
   Note: Evidence and GPR from Uniprot or BRENDA

11. nicotinamide ribonucleotide phosphohydrolase, EC 3.1.3.5
   H2O, water + Nicotinamide D-ribonucleotide => Orthophosphate + Nicotinamide-beta-riboside  (chloroplast)
   Genes: lcl_NC_029256.1_prot_XP_015619172.1_1397 or lcl_NC_029256.1_prot_XP_015619176.1_1396
   Note: Evidence and GPR from Uniprot or BRENDA

12. succinate-semialdehyde:NAD+ oxidoreductase, EC 1.2.1.16, 1.2.1.24
   H2O, water + NAD+ + Succinate semialdehyde => NADH + H+, proton + Succinate  (chloroplast)
   Genes: Potri.016G102000 or Potri.010G174000 or Potri.008G081900
   Note: Evidence and GPR from Uniprot or BRENDA

Genes: lcl_NC_029256.1_prot_XP_015640568.1_471, lcl_NC_029256.1_prot_XP_015640651.1_472, lcl_NC_029259.1_prot_XP_015635555.1_2012, lcl_NC_029256.1_prot_XP_015619172.1_1397, lcl_NC_029256.1_prot_XP_015619176.1_1396, GRMZM2G022192_T01.CDS, GRMZM5G819320_T01.CDS, GRMZM2G022192_T03.CDS, GRMZM5G819320_T02.CDS, GRMZM2G022192_T02.CDS, GRMZM2G443495_T02.CDS, GRMZM2G053466_T07.CDS, GRMZM2G169087_T01.CDS, GRMZM2G117614_T01.CDS, GRMZM2G053466_T08.CDS, GRMZM2G117614_T04.CDS, GRMZM2G111309_T01.CDS, GRMZM2G053466_T04.CDS, GRMZM2G443495_T04.CDS, GRMZM2G443495_T05.CDS, GRMZM2G159542_T02.CDS, GRMZM2G117614_T03.CDS, GRMZM2G443495_T01.CDS, GRMZM2G053466_T03.CDS, GRMZM2G159542_T01.CDS, GRMZM2G053466_T01.CDS, GRMZM2G053466_T02.CDS, GRMZM2G103825_T01.CDS, GRMZM2G023023_T01.CDS, GRMZM2G053466_T06.CDS, GRMZM2G443495_T03.CDS, GRMZM2G117614_T02.CDS, GRMZM2G053466_T05.CDS, Potri.016G102000, Potri.010G174000, Potri.008G081900, Potri.003G143700, Potri.001G087400, Potri.007G045400, Potri.005G139800, Potri.005G032300, Potri.013G021900, Potri.T047200

Subsystem: Nicotinate and nicotinamide metabolism